Alternate Carbon Metabolism in an organism or community that the file does not name
Subsystem of P1_A3 (Mvgnu/glyclact), a genome-scale metabolic model of an organism or community that the file does not name. It holds 104 reactions and 93 genes.
The model file names no subsystems; reactions are grouped by the subsystem or pathway that their identifiers have in BiGG, VMH, KEGG or MetaCyc, so a group may be only a fragment of its pathway.

1. 1,3-propanediol dehydrogenase (13PPDH2)
   3-Hydroxypropanal + H+ + NADPH <=> 1,3-Propanediol + NADP+  (cytosol)
   Genes: LPDLLENK_02294

2. N-acetylmuramate 6-phosphate hydrolase (ACM6PH), EC 4.2.1.126
   N-acetylmuramate 6-phosphate + H2O => N-Acetyl-D-glucosamine 6-phosphate + D-Lactate  (cytosol)
   Rhea 26410, 26411; KEGG R08555; MetaNetX MNXR95273

3. N-acetylglucosamine-6-phosphate deacetylase (AGDC), EC 3.5.1.25
   N-Acetyl-D-glucosamine 6-phosphate + H2O => Acetate + D-Glucosamine 6-phosphate  (cytosol)
   Genes: LPDLLENK_01405 or LPDLLENK_03083
   Rhea 22936, 22937; KEGG R02059; MetaNetX MNXR95528

4. Glucosamine-6-phosphate deaminase (G6PDA), EC 3.5.99.6
   D-Glucosamine 6-phosphate + H2O => D-Fructose 6-phosphate + Ammonium  (cytosol)
   Genes: LPDLLENK_02667 or LPDLLENK_03079 or LPDLLENK_03941
   KEGG R00765; MetaNetX MNXR99905

5. D-fructose 6-phosphate phosphatase (F6PP)
   D-Fructose 6-phosphate + H2O => D-Fructose + Phosphate  (cytosol)
   Genes: LPDLLENK_03618 or LPDLLENK_03856
   MetaNetX MNXR99077

6. Hexokinase (D-fructose:ATP) (HEX7), EC 2.7.1.1, 2.7.1.4
   ATP + D-Fructose => ADP + D-Fructose 6-phosphate + H+  (cytosol)
   Genes: LPDLLENK_01660 or LPDLLENK_03726
   KEGG R00867; MetaNetX MNXR100614

7. Mannose-6-phosphate isomerase (MAN6PI), EC 5.3.1.8
   D-Mannose 6-phosphate <=> D-Fructose 6-phosphate  (cytosol)
   Genes: LPDLLENK_04306
   KEGG R01819; MetaNetX MNXR101382

8. Sorbitol-6-phosphate dehydrogenase (SBTPD), EC 1.1.1.140
   NAD+ + D-Sorbitol 6-phosphate <=> D-Fructose 6-phosphate + H+ + NADH  (cytosol)
   Rhea 19837, 19838; KEGG R05607; MetaNetX MNXR104285

9. N-acetylmannosamine 6-phosphate epimerase (AMANAPEr), EC 5.1.3.9
   N-Acetyl-D-mannosamine 6-phosphate <=> N-Acetyl-D-glucosamine 6-phosphate  (cytosol)
   Rhea 25257, 25258; KEGG R02087; MetaNetX MNXR95804

10. N-Acetylneuraminate lyase (ACNML), EC 4.1.3.3
   N-Acetylneuraminate => N-Acetyl-D-mannosamine + Pyruvate  (cytosol)
   Rhea 23296, 23297; KEGG R01811; MetaNetX MNXR95296

11. N-acetyl-D-mannosamine kinase (AMANK), EC 2.7.1.60
   N-Acetyl-D-mannosamine + ATP => N-Acetyl-D-mannosamine 6-phosphate + ADP + H+  (cytosol)
   Genes: LPDLLENK_03716 or LPDLLENK_04309
   Rhea 25253, 25254; KEGG R02705; MetaNetX MNXR95805

12. 2-dehydro-3-deoxy-6-phosphogalactonate aldolase (DDPGALA), EC 4.1.2.21, 4.1.2.55
   2-Dehydro-3-deoxy-D-galactonate 6-phosphate <=> Glyceraldehyde 3-phosphate + Pyruvate  (cytosol)
   Rhea 24464, 24465; KEGG R01064; MetaNetX MNXR97220

13. Tagatose-bisphosphate aldolase (TGBPA), EC 4.1.2.40
   D-Tagatose 1,6-biphosphate <=> Dihydroxyacetone phosphate + Glyceraldehyde 3-phosphate  (cytosol)
   Genes: LPDLLENK_03081
   Rhea 22948, 22949; KEGG R01069; MetaNetX MNXR104798

14. Alkaline phosphatase (ALKP), EC 3.1.3.1, 3.1.3.2
   Dihydroxyacetone phosphate + H2O => Dihydroxyacetone + Phosphate  (cytosol)
   Genes: LPDLLENK_03247 or LPDLLENK_04351
   Rhea 51728, 51729; KEGG R01010; MetaNetX MNXR95764

15. Dihydroxyacetone phosphotransferase (DHAPT), EC 2.7.1.121
   Dihydroxyacetone + Phosphoenolpyruvate => Dihydroxyacetone phosphate + Pyruvate  (cytosol)
   Genes: LPDLLENK_00340 or LPDLLENK_01402
   Rhea 18381, 18382; KEGG R01012; MetaNetX MNXR97364

16. Methylisocitrate lyase (MCITL2), EC 4.1.3.30
   Methylisocitrate <=> Pyruvate + Succinate  (cytosol)
   Genes: LPDLLENK_04799
   Rhea 16809, 16810; KEGG R00409; MetaNetX MNXR101415

17. 3-oxoacid CoA-transferase (Succinyl-CoA: 3-methylbutanoate) (OCOAT2r)
   3-Methylbutanoic acid + Succinyl-CoA <=> Isovaleryl-CoA + Succinate  (cytosol)
   MetaNetX MNXR102149

18. 3-Methylbutanoyl-CoA:(acceptor) 2,3-oxidoreductase (MBCOAi), EC 1.3.8.4, 1.3.8.7, 1.3.99.10
   FAD + Isovaleryl-CoA <=> 3-Methylbut-2-enoyl-CoA + FADH2  (cytosol)
   Rhea 12276, 12277; KEGG R04095; MetaNetX MNXR95318

19. Propanoyl-CoA: succinate CoA-transferase (PPCSCT), EC 2.8.3.1
   Propanoyl-CoA + Succinate => Propionate (n-C3:0) + Succinyl-CoA  (cytosol)
   Genes: LPDLLENK_02137
   MetaNetX MNXR103103

20. Methylmalonyl-CoA mutase (MMM)
   Succinyl-CoA => (S)-Methylmalonyl-CoA  (cytosol)
   Genes: LPDLLENK_00685
   MetaNetX MNXR101660

21. Methylmalonyl-CoA decarboxylase (MMCD), EC 4.1.1.41, 4.1.1.9
   H+ + (S)-Methylmalonyl-CoA => CO2 + Propanoyl-CoA  (cytosol)
   Rhea 21396, 21397; KEGG R00923; MetaNetX MNXR101656

22. Propanoyl-CoA:NADP+ 2-oxidoreductase (PCNO), EC 1.3.1.-, 1.3.1.84
   NADP+ + Propanoyl-CoA <=> H+ + NADPH + Propenoyl-CoA  (cytosol)
   Genes: LPDLLENK_01748
   Rhea 26454, 26455; KEGG R00919; MetaNetX MNXR102415

23. Phosphate acetyltransferase (PTA2), EC 2.3.1.222, 2.3.1.8
   Phosphate + Propanoyl-CoA => CoA + Propanoyl phosphate  (cytosol)
   Genes: LPDLLENK_01557
   Rhea 28046, 28047; KEGG R00921; MetaNetX MNXR102416

24. Methylmalonyl-CoA epimerase (MME), EC 5.1.99.1
   (R)-Methylmalonyl-CoA <=> (S)-Methylmalonyl-CoA  (cytosol)
   Genes: LPDLLENK_00680 or LPDLLENK_03766
   Rhea 20553, 20554; KEGG R02765; MetaNetX MNXR101657

25. Methylmalonyl-CoA mutase (MMM2), EC 5.4.99.2
   Succinyl-CoA => (R)-Methylmalonyl-CoA  (cytosol)
   Genes: LPDLLENK_00685 or LPDLLENK_03272 or (LPDLLENK_00685 and LPDLLENK_00686)
   Rhea 22888, 22889; KEGG R00833; MetaNetX MNXR101661

26. Adenosine hydrolase (ADNUC), EC 3.2.2.1, 3.2.2.7, 3.2.2.8
   Adenosine + H2O => Adenine + D-Ribose  (cytosol)
   Genes: LPDLLENK_04863
   Rhea 18669, 18670; KEGG R01245; MetaNetX MNXR95459

27. Ribokinase (RBK), EC 2.7.1.15
   ATP + D-Ribose => ADP + H+ + Alpha-D-Ribose 5-phosphate  (cytosol)
   Genes: LPDLLENK_04538 or LPDLLENK_04861
   MetaNetX MNXR103431

28. Phosphopentomutase (PPM), EC 5.4.2.2, 5.4.2.7
   Alpha-D-Ribose 1-phosphate <=> Alpha-D-Ribose 5-phosphate  (cytosol)
   Genes: LPDLLENK_03396
   MetaNetX MNXR103115

29. Ribose 5-phosphate phosphatase (R5PP)
   H2O + Alpha-D-Ribose 5-phosphate => Phosphate + D-Ribose  (cytosol)
   Genes: LPDLLENK_03856
   MetaNetX MNXR103410

30. Alcohol dehydrogenase (methanol) (ALCD1), EC 1.1.1.244
   Methanol + NAD+ <=> Formaldehyde + H+ + NADH  (cytosol)
   Genes: LPDLLENK_03782
   Rhea 19401, 19402; KEGG R00605; MetaNetX MNXR95708

31. Alcohol dehydrogenase (glycerol) (ALCD19), EC 1.1.1.21, 1.1.1.72
   D-Glyceraldehyde + H+ + NADH <=> Glycerol + NAD+  (cytosol)
   Genes: LPDLLENK_00395 or LPDLLENK_01609 or LPDLLENK_01748 or LPDLLENK_02492 or LPDLLENK_03464 or LPDLLENK_04534
   Rhea 30027, 30028; KEGG R01036; MetaNetX MNXR95709

32. Glycerol kinase (GLYK), EC 2.7.1.30
   ATP + Glycerol => ADP + Glycerol 3-phosphate + H+  (cytosol)
   Genes: LPDLLENK_03798
   Rhea 21644, 21645; KEGG R00847; MetaNetX MNXR100348

33. Alcohol dehydrogenase (butanol) (ALCD4), EC 1.1.1.-
   Butanol + NAD+ <=> Butanal + H+ + NADH  (cytosol)
   Genes: LPDLLENK_00395
   Rhea 33199, 33200; KEGG R03544; MetaNetX MNXR95728

34. Aldehyde dehydrogenase (butanal, NAD) (ALDD4)
   Butanal + H2O + NAD+ => Butyrate (n-C4:0) + 2 H+ + NADH  (cytosol)
   Genes: LPDLLENK_02912
   MetaNetX MNXR95755

35. Acetyl-CoA:butyrate-CoA transferase (BUTCT), EC 2.8.3.8
   Acetyl-CoA + Butyrate (n-C4:0) => Acetate + Butanoyl-CoA  (cytosol)
   MetaNetX MNXR96217

36. Aldehyde dehydrogenase (phenylacetaldehyde, NAD) (ALDD19xr), EC 1.2.1.39, 1.2.1.5
   H2O + NAD+ + Phenylacetaldehyde <=> 2 H+ + NADH + Phenylacetic acid  (cytosol)
   Genes: LPDLLENK_01647 or LPDLLENK_02492 or LPDLLENK_02495 or LPDLLENK_02912
   Rhea 21392, 21393; KEGG R02536; MetaNetX MNXR95743

37. Phenylacetate-CoA ligase (PACCOAL), EC 6.2.1.30
   ATP + CoA + Phenylacetic acid => AMP + Phenylacetyl-CoA + Diphosphate  (cytosol)
   Genes: LPDLLENK_02902
   Rhea 20956, 20957; KEGG R02539; MetaNetX MNXR102315

38. Ring 1,2-phenylacetyl-CoA epoxidase (NADPH) (PACCOAE)
   H+ + NADPH + O2 + Phenylacetyl-CoA => H2O + NADP+ + Ring 1,2-epoxyphenylacetyl-CoA  (cytosol)
   Genes: LPDLLENK_02905 or (LPDLLENK_02905 and LPDLLENK_02907 and LPDLLENK_02908)
   MetaNetX MNXR102314

39. Ring 1,2-epoxyphenylacetyl-CoA isomerase (oxepin-CoA forming) (REPHACCOAI)
   Ring 1,2-epoxyphenylacetyl-CoA <=> 2-oxepin-2(3H)-ylideneacetyl-CoA  (cytosol)
   Genes: LPDLLENK_02911
   MetaNetX MNXR103993

40. Oxepin-CoA hydrolase/ 3-oxo-5,6-dehydrosuberyl-CoA semialdehyde dehydrogenase (NADP+) (OXCOAHDH)
   2-oxepin-2(3H)-ylideneacetyl-CoA + 2 H2O + NADP+ => 3-oxo-5,6-dehydrosuberyl-CoA + 2 H+ + NADPH  (cytosol)
   Rhea 34875, 34876; MetaNetX MNXR102240

41. 3-oxo-5,6-dehydrosuberyl-CoA thiolase (OXDHCOAT), EC 2.3.1.223
   3-oxo-5,6-dehydrosuberyl-CoA + CoA => 2,3-dehydroadipyl-CoA + Acetyl-CoA  (cytosol)
   Genes: LPDLLENK_02911 and LPDLLENK_02914
   Rhea 34439, 34440; MetaNetX MNXR102241

42. 2,3-dehydroadipyl-CoA hydratase (DHACOAH), EC 4.2.1.17
   2,3-dehydroadipyl-CoA + H2O <=> (3S)-3-Hydroxyadipyl-CoA  (cytosol)
   Rhea 34863, 34864; MetaNetX MNXR97357

43. 3-hydroxyadipyl-CoA dehydrogenase (NAD+) (HADPCOADH3), EC 1.1.1.157, 1.1.1.35
   (3S)-3-Hydroxyadipyl-CoA + NAD+ <=> H+ + NADH + 3-Oxoadipyl-CoA  (cytosol)
   Rhea 34851, 34852; KEGG R06941; MetaNetX MNXR100555

44. Acetyl-CoA:hexanoate-CoA transferase (HXCT), EC 2.8.3.8
   Acetyl-CoA + Hexanoate (n-C6:0) => Acetate + Hexanoyl-CoA (n-C6:0CoA)  (cytosol)
   MetaNetX MNXR100751

45. Phenylacetyl-CoA thioesterase (PACOAT)
   H2O + Phenylacetyl-CoA => CoA + H+ + Phenylacetic acid  (cytosol)
   Genes: LPDLLENK_02901

46. Aldehyde dehydrogenase (propanal, NADP) (ALDD3y)
   H2O + NADP+ + Propanal => 2 H+ + NADPH + Propionate (n-C3:0)  (cytosol)
   Genes: LPDLLENK_02294 or LPDLLENK_02492
   MetaNetX MNXR95754

47. Allantoate amidohydrolase (ALLTAMH), EC 3.5.3.9
   Allantoate + 2 H2O + 2 H+ => CO2 + 2 Ammonium + (-)-Ureidoglycolate  (cytosol)
   Genes: LPDLLENK_00259 or LPDLLENK_01880
   Rhea 32279, 32280; MetaNetX MNXR95768

48. Ureidoglycolate dehydrogenase (URDGLYCD), EC 1.1.1.154, 1.1.1.350
   NAD+ + (-)-Ureidoglycolate => H+ + NADH + Oxalureate  (cytosol)
   Genes: LPDLLENK_00257
   Rhea 15329, 15330; KEGG R02935; MetaNetX MNXR105152

49. Arginine deiminase (ARGDr), EC 3.5.3.6
   L-Arginine + H2O => L-Citrulline + Ammonium  (cytosol)
   Genes: LPDLLENK_01509
   Rhea 19597, 19598; KEGG R00552; MetaNetX MNXR95941

50. L-ascorbate 6-phosphate lactonase (ASCBPL), EC 3.1.1.-
   L-ascorbate-6-phosphate + H2O => 3-keto-L-gulonate-6-phosphate + H+  (cytosol)
   Genes: LPDLLENK_00423
   Rhea 28803, 28804; KEGG R07677; MetaNetX MNXR138067

51. 3-keto-L-gulonate 6-phosphate decarboxylase (KG6PDC), EC 4.1.1.85
   3-keto-L-gulonate-6-phosphate + H+ => CO2 + L-Xylulose 5-phosphate  (cytosol)
   Rhea 14353, 14354; KEGG R07125; MetaNetX MNXR100935

52. L-xylulose 5-phosphate 3-epimerase (X5PL3E), EC 5.-.-.-, 5.1.3.22
   L-Xylulose 5-phosphate => L-Ribulose 5-phosphate  (cytosol)
   Rhea 18497, 18498; KEGG R03244; MetaNetX MNXR105224

53. L-ribulose-phosphate 4-epimerase (RBP4E), EC 5.1.3.4
   L-Ribulose 5-phosphate <=> D-Xylulose 5-phosphate  (cytosol)
   Rhea 22368, 22369; KEGG R05850; MetaNetX MNXR103434

54. 6-phospho-beta-glucosidase (BGLA1)
   6-Phospho-beta-D-glucosyl-(1,4)-D-glucose + H2O => D-Glucose 6-phosphate + D-Glucose  (cytosol)
   MetaNetX MNXR96242

55. Phosphoglucomutase (PGMT), EC 5.4.2.2, 5.4.2.5, 5.4.2.8
   D-Glucose 1-phosphate <=> D-Glucose 6-phosphate  (cytosol)
   Genes: LPDLLENK_03118
   KEGG R08639; MetaNetX MNXR102548

56. 3,5-cyclic-nucleotide phosphodiesterase (CDGUNPD)
   Cyclic diguanosine monophosphate + H2O => 5-Phosphoguanylyl(3->5)guanosine + H+  (cytosol)
   Genes: LPDLLENK_00162 or LPDLLENK_01518 or LPDLLENK_02358 or LPDLLENK_02433 or LPDLLENK_03227 or LPDLLENK_03376 or LPDLLENK_03808 or LPDLLENK_03983 or LPDLLENK_04611 or LPDLLENK_04624 or LPDLLENK_04756
   MetaNetX MNXR96524

57. Cytidine hydrolase (CYTDH), EC 3.2.2.3, 3.2.2.8
   Cytidine + H2O => Cytosine + D-Ribose  (cytosol)
   Genes: LPDLLENK_04863
   Rhea 27958, 27959; KEGG R02137; MetaNetX MNXR97040

58. 2,3-diaminopropionate amonnia lyase (DAPAL), EC 4.3.1.15
   2,3-diaminopropionate + H2O + H+ => 2 Ammonium + Pyruvate  (cytosol)
   Genes: LPDLLENK_00306
   Rhea 22084, 22085; KEGG R00195; MetaNetX MNXR97138

59. 2-dehydro-3-deoxygluconokinase (DDGLK), EC 2.7.1.178, 2.7.1.45
   2-Dehydro-3-deoxy-D-gluconate + ATP => 2-Dehydro-3-deoxy-D-gluconate 6-phosphate + ADP + H+  (cytosol)
   Rhea 14797, 14798; KEGG R01541; MetaNetX MNXR138209

60. 2,4-dihydroxyhept-2-ene-1,7-dioic acid aldolase (DHEDAA), EC 4.1.2.52
   2,4-Dihydroxyhept-2-enedioate => Pyruvate + Succinic semialdehyde  (cytosol)
   KEGG R01647; MetaNetX MNXR138233

61. Deoxyribokinase (DRBK), EC 2.7.1.15
   ATP + Deoxyribose => 2-Deoxy-D-ribose 5-phosphate + ADP + H+  (cytosol)
   Genes: LPDLLENK_04538
   KEGG R02750; MetaNetX MNXR97781

62. Deoxyribose-phosphate aldolase (DRPA), EC 4.1.2.4
   2-Deoxy-D-ribose 5-phosphate => Acetaldehyde + Glyceraldehyde 3-phosphate  (cytosol)
   Genes: LPDLLENK_03249
   Rhea 12821, 12822; KEGG R01066; MetaNetX MNXR97787

63. Aldehyde dehydrogenase (acetaldehyde, NAD) (ALDD2x), EC 1.2.1.3, 1.2.1.5
   Acetaldehyde + H2O + NAD+ => Acetate + 2 H+ + NADH  (cytosol)
   Genes: LPDLLENK_01647 or LPDLLENK_02492 or LPDLLENK_02495 or LPDLLENK_02912 or LPDLLENK_03464 or LPDLLENK_04820
   Rhea 25294, 25295; KEGG R00710; MetaNetX MNXR95749

64. Aldehyde dehydrogenase (acetaldehyde, NADP) (ALDD2y), EC 1.2.1.-, 1.2.1.4, 1.2.1.5
   Acetaldehyde + H2O + NADP+ => Acetate + 2 H+ + NADPH  (cytosol)
   Genes: LPDLLENK_01647 or LPDLLENK_02294 or LPDLLENK_02492 or LPDLLENK_04481
   Rhea 25298, 25299; KEGG R00711; MetaNetX MNXR95750

65. Phosphopentomutase 2 (deoxyribose) (PPM2), EC 5.4.2.7
   2-Deoxy-D-ribose 1-phosphate <=> 2-Deoxy-D-ribose 5-phosphate  (cytosol)
   Genes: LPDLLENK_03396
   Rhea 25205, 25206; KEGG R02749; MetaNetX MNXR103116

66. D-fructose 1-phosphate phosphatase (F1PP)
   D-Fructose 1-phosphate + H2O => D-Fructose + Phosphate  (cytosol)
   Genes: LPDLLENK_03856

67. Beta-fructofuranosidase (FFSD), EC 3.2.1.26
   H2O + Sucrose 6-phosphate => D-Fructose + D-Glucose 6-phosphate  (cytosol)
   KEGG R03921; MetaNetX MNXR99590

68. Fructose-1-phosphate kinase (FRUK), EC 2.7.1.56
   ATP + D-Fructose 1-phosphate => ADP + D-Fructose 1,6-bisphosphate + H+  (cytosol)
   Genes: LPDLLENK_03080
   Rhea 14213, 14214; MetaNetX MNXR99652

69. Galactonate dehydratase (GALCTND), EC 4.2.1.140, 4.2.1.6
   D-Galactonate => 2-Dehydro-3-deoxy-D-galactonate + H2O  (cytosol)
   Rhea 18649, 18650; KEGG R03033; MetaNetX MNXR99957

70. 2-dehydro-3-deoxygalactonokinase (DDGALK), EC 2.7.1.178, 2.7.1.58
   2-Dehydro-3-deoxy-D-galactonate + ATP => 2-Dehydro-3-deoxy-D-galactonate 6-phosphate + ADP + H+  (cytosol)
   Rhea 16525, 16526; KEGG R03387; MetaNetX MNXR97213

71. Galactokinase (GALKr), EC 2.7.1.6
   ATP + D-Galactose <=> ADP + Alpha-D-Galactose 1-phosphate + H+  (cytosol)
   Genes: LPDLLENK_04269
   Rhea 13553, 13554; KEGG R01092; MetaNetX MNXR99985

72. Galactitol-1-phosphate dehydrogenase (GLTPD), EC 1.1.1.251
   Galactitol 1-phosphate + NAD+ <=> H+ + NADH + D-Tagatose 6-phosphate  (cytosol)
   KEGG R05571; MetaNetX MNXR100275

73. Phosphofructokinase (PFK_2), EC 2.7.1.11, 2.7.1.144, 2.7.1.56
   ATP + D-Tagatose 6-phosphate => ADP + H+ + D-Tagatose 1,6-biphosphate  (cytosol)
   Genes: LPDLLENK_00431 or LPDLLENK_03080
   Rhea 12420, 12421; KEGG R03236; MetaNetX MNXR102509

74. Hydroxypyruvate reductase (NADH) (HPYRRx), EC 1.1.1.26, 1.1.1.29, 1.1.1.81
   H+ + Hydroxypyruvate + NADH => (R)-Glycerate + NAD+  (cytosol)
   Genes: LPDLLENK_00264
   Rhea 17905, 17906; KEGG R01388; MetaNetX MNXR100325

75. Tartronate semialdehyde reductase (TRSARr), EC 1.1.1.60
   2-Hydroxy-3-oxopropanoate + H+ + NADH <=> (R)-Glycerate + NAD+  (cytosol)
   Genes: LPDLLENK_03985
   Rhea 18845, 18846; KEGG R01745; MetaNetX MNXR100682

76. B-galactosidase (LACZpp), EC 3.2.1.108, 3.2.1.23
   H2O + Lactose => D-Galactose + D-Glucose  (periplasm)
   Rhea 10076, 10077; KEGG R01100, R06114; MetaNetX MNXR101000

77. Lactaldehyde dehydrogenase (LCADi), EC 1.2.1.22
   H2O + L-Lactaldehyde + NAD+ => 2 H+ + L-Lactate + NADH  (cytosol)
   Genes: LPDLLENK_01647 or LPDLLENK_02492 or LPDLLENK_02495 or LPDLLENK_02912 or LPDLLENK_03464
   Rhea 14277, 14278; KEGG R01446; MetaNetX MNXR101018

78. Lacaldehyde reductase (S-propane-1,2-diol forming) (LCARS), EC 1.1.1.77
   H+ + L-Lactaldehyde + NADH <=> (S)-Propane-1,2-diol + NAD+  (cytosol)
   Genes: LPDLLENK_03989
   Rhea 15933, 15934; KEGG R02258; MetaNetX MNXR95714

79. Malate decarboxylating oxidoreductase (decarboxylating) (MALDDH), EC 1.1.1.83
   D-Malate + NAD+ => CO2 + NADH + Pyruvate  (cytosol)
   Genes: LPDLLENK_01645 or LPDLLENK_03670
   Rhea 18365, 18366; KEGG R00215; MetaNetX MNXR101339

80. Maltodextrin glucosidase (maltoheptaose) (MLTG5), EC 3.2.1.20
   H2O + Maltoheptaose => D-Glucose + Maltohexaose  (cytosol)
   Genes: LPDLLENK_03859
   MetaNetX MNXR101623

81. Maltodextrin glucosidase (maltohexaose) (MLTG4), EC 3.2.1.20
   H2O + Maltohexaose => D-Glucose + Maltopentaose  (cytosol)
   Genes: LPDLLENK_03859
   MetaNetX MNXR101622

82. Maltodextrin glucosidase (maltopentaose) (MLTG3), EC 3.2.1.20, 3.2.1.74
   H2O + Maltopentaose => D-Glucose + Maltotetraose  (cytosol)
   Genes: LPDLLENK_03859
   MetaNetX MNXR101621

83. Amylomaltase (maltotetraose) (AMALT2), EC 2.4.1.25
   Maltose + Maltotetraose => D-Glucose + Maltopentaose  (cytosol)
   MetaNetX MNXR95801

84. Maltodextrin glucosidase (maltotetraose) (MLTG2)
   H2O + Maltotetraose => D-Glucose + Maltotriose  (cytosol)
   Genes: LPDLLENK_03859
   MetaNetX MNXR101620

85. Maltodextrin glucosidase (maltotriose) (MLTG1), EC 3.2.1.20
   H2O + Maltotriose => D-Glucose + Maltose  (cytosol)
   Genes: LPDLLENK_03859
   MetaNetX MNXR101619

86. Maltose trehalose isomerase (MTI), EC 5.4.99.16
   Trehalose <=> Maltose  (cytosol)
   Rhea 15145, 15146; KEGG R01557, R06218; MetaNetX MNXR101757

87. 2-oxopent-4-enoate hydratase (OP4ENH), EC 4.2.1.80
   H2O + 2-Oxopent-4-enoate => 4-Hydroxy-2-oxopentanoate  (cytosol)
   Rhea 22580, 22581; MetaNetX MNXR126136

88. 4-hydroxy-2-oxopentanoate aldolase (HOPNTAL), EC 4.1.2.n4, 4.1.3.39
   4-Hydroxy-2-oxopentanoate => Acetaldehyde + Pyruvate  (cytosol)
   KEGG R00750; MetaNetX MNXR100679

89. Phosphoglycolate phosphatase (PGLYCP), EC 3.1.3.18
   2-Phosphoglycolate + H2O => Glycolate + Phosphate  (cytosol)
   Genes: LPDLLENK_01890 or LPDLLENK_02924 or LPDLLENK_03375 or LPDLLENK_04606
   Rhea 14369, 14370; KEGG R01334; MetaNetX MNXR102543

90. Phosphomannomutase (PMANM), EC 5.4.2.8
   D-Mannose 1-phosphate <=> D-Mannose 6-phosphate  (cytosol)
   Genes: LPDLLENK_04306
   Rhea 11140, 11141; KEGG R01818; MetaNetX MNXR101729

91. Mannose 6-phosphate phosphatase (MN6PP)
   H2O + D-Mannose 6-phosphate => D-Mannose + Phosphate  (cytosol)
   Genes: LPDLLENK_03618 or LPDLLENK_03856
   Rhea 28554, 28555; MetaNetX MNXR101671

92. Ribose 1-phosphokinase (R1PK)
   ATP + Alpha-D-Ribose 1-phosphate => ADP + H+ + D-Ribose 1,5-bisphosphate  (cytosol)
   Rhea 29775, 29776; MetaNetX MNXR103408

93. Ribose-1,5-bisphosphokinase (R15BPK), EC 2.7.4.23
   ATP + D-Ribose 1,5-bisphosphate => ADP + 5-Phospho-alpha-D-ribose 1-diphosphate  (cytosol)
   Rhea 20109, 20110; KEGG R06836; MetaNetX MNXR103407

94. UDPglucose 4-epimerase (UDPG4E), EC 5.1.3.2
   UDPglucose <=> UDPgalactose  (cytosol)
   Genes: LPDLLENK_00613 or LPDLLENK_02824 or LPDLLENK_03795 or LPDLLENK_03804 or LPDLLENK_04311
   Rhea 22168, 22169; KEGG R00291; MetaNetX MNXR143428

95. Uridine hydrolase (URIH), EC 3.2.2.3
   H2O + Uridine => D-Ribose + Uracil  (cytosol)
   Genes: LPDLLENK_04863
   Rhea 15577, 15578; KEGG R01080; MetaNetX MNXR105161

96. Acyl-CoA dehydrogenase (pentanoyl-CoA) (VCOAD)
   FAD + Pentanoyl-CoA <=> FADH2 + Pent-2-enoyl-CoA  (cytosol)
   Rhea 43456, 43457; MetaNetX MNXR105196

97. L-xylulokinase (XYLK2), EC 2.7.1.53
   ATP + L-Xylulose => ADP + H+ + L-Xylulose 5-phosphate  (cytosol)
   Rhea 18869, 18870; KEGG R01901; MetaNetX MNXR138925

98. 5-dehydro-D-gluconate reductase (5DGLCNR), EC 1.1.1.69
   5-Dehydro-D-gluconate + H+ + NADPH => D-Gluconate + NADP+  (cytosol)
   Genes: LPDLLENK_01145
   Rhea 23936, 23937; KEGG R01740; MetaNetX MNXR95065

99. 5-keto-D-gluconate 5-reductase (5DKGR)
   D-Gluconate + NAD+ <=> 5-Dehydro-D-gluconate + H+ + NADH  (cytosol)
   Genes: LPDLLENK_00527 or LPDLLENK_01145

100. Gamma-glutamyl-gamma aminobutyric acid dehydrogenase (GGGABADr), EC 1.2.1.-
   Gamma-glutamyl-gamma-butyraldehyde + H2O + NADP+ <=> Gamma-glutamyl-gamma aminobutyric acid + 2 H+ + NADPH  (cytosol)
   Genes: LPDLLENK_01647
   Rhea 28410, 28411; KEGG R07418; MetaNetX MNXR100113

101. Gamma-glutamyl-gamma-aminobutyric acid hydrolase (GGGABAH), EC 3.5.1.94
   Gamma-glutamyl-gamma aminobutyric acid + H2O => 4-Aminobutanoate + L-Glutamate  (cytosol)
   Genes: LPDLLENK_00826
   Rhea 19737, 19738; KEGG R07419; MetaNetX MNXR100114

102. Gamma glutamyl putrescine synthase (GGPTRCS), EC 6.3.1.11
   ATP + L-Glutamate + Putrescine => ADP + Gamma-glutamyl-putrescine + H+ + Phosphate  (cytosol)
   MetaNetX MNXR100132

103. Gamma glutamyl putrescine oxidase (GGPTRCO)
   Gamma-glutamyl-putrescine + H2O + O2 => Gamma-glutamyl-gamma-butyraldehyde + Hydrogen peroxide + Ammonium  (cytosol)
   Genes: LPDLLENK_00238 or LPDLLENK_02157
   MetaNetX MNXR100131

104. Glycine transaminase (GLYTA), EC 2.6.1.4, 2.6.1.44
   L-Glutamate + Glyoxylate => 2-Oxoglutarate + Glycine  (cytosol)
   Genes: LPDLLENK_01591
   Rhea 14089, 14090; KEGG R00372; MetaNetX MNXR100364